Cardiolipin Biosynthesis CL(15:0/16:1(9Z)/16:1(9Z)/22:0) (SMP0097870, PW098893)

Organism: Drosophila melanogaster
Category: Metabolite Pathway / Metabolic

Summary
Cardiolipin (CL) is an important component of the inner mitochondrial membrane where it constitutes about 20% of the total lipid composition. It is essential for the optimal function of numerous enzymes that are involved in mitochondrial energy metabolism (Wikipedia). Cardiolipin biosynthesis occurs mainly in the mitochondria, but there also exists an alternative synthesis route for CDP-diacylglycerol that takes place in the endoplasmic reticulum. This second route may supplement this pathway. All membrane-localized enzymes are coloured dark green in the image. First, dihydroxyacetone phosphate (or glycerone phosphate) from glycolysis is used by the cytosolic enzyme glycerol-3-phosphate dehydrogenase [NAD(+)] to synthesize sn-glycerol 3-phosphate. Second, the mitochondrial outer membrane enzyme glycerol-3-phosphate acyltransferase esterifies an acyl-group to the sn-1 position of sn-glycerol 3-phosphate to form 1-acyl-sn-glycerol 3-phosphate (lysophosphatidic acid or LPA). Third, the enzyme 1-acyl-sn-glycerol-3-phosphate acyltransferase converts LPA into phosphatidic acid (PA or 1,2-diacyl-sn-glycerol 3-phosphate) by esterifying an acyl-group to the sn-2 position of the glycerol backbone. PA is then transferred to the inner mitochondrial membrane to continue cardiolipin synthesis. Fourth, magnesium-dependent phosphatidate cytidylyltransferase catalyzes the conversion of PA into CDP-diacylglycerol. Fifth, CDP-diacylglycerol--glycerol-3-phosphate 3-phosphatidyltransferase synthesizes phosphatidylglycerophosphate (PGP). Sixth, phosphatidylglycerophosphatase and protein-tyrosine phosphatase dephosphorylates PGP to form phosphatidylglycerol (PG). Last, cardiolipin synthase catalyzes the synthesis of cardiolipin by transferring a phosphatidyl group from a second CDP-diacylglycerol to PG. It requires a divalent metal cation cofactor.

Proteins
Phosphatidate cytidylyltransferase (CdsA-RA, B6IDT4); BcDNA.GH07066 (mino, Q9Y137); 1-acyl-sn-glycerol-3-phosphate acyltransferase (Agpat1, Q9VYJ4); Glycerol-3-phosphate dehydrogenase [NAD(+)], cytoplasmic (Gpdh, Q9VML0); CDP-diacylglycerol--glycerol-3-phosphate 3-phosphatidyltransferase (PL D, Q9VE36); Phosphatidylglycerophosphatase and protein-tyrosine phosphatase 1 (PTPMT1, Q9VCI6); Probable cardiolipin synthase (CMP-forming) (CLS, Q9VBN4)

Metabolites
CDP-DG(15:0/16:1(9Z)); CDP-DG(16:1(9Z)/22:0); CL(15:0/16:1(9Z)/16:1(9Z)/22:0); Coenzyme A; Cytidine monophosphate; Cytidine triphosphate; Dihydroxyacetone phosphate; Glycerol 3-phosphate; Hydrogen Ion; LPA(15:0/0:0); NAD; NADH; PA(15:0/16:1(9Z)); PG(15:0/16:1(9Z)); PGP(15:0/16:1(9Z)); Palmitoleyl-CoA; Pentadecanoyl-CoA; Phosphate; Pyrophosphate; Water

Reactions and transport
1. NADH + Dihydroxyacetone phosphate + Hydrogen Ion => NAD + Glycerol 3-phosphate; enzyme: Glycerol-3-phosphate dehydrogenase [NAD(+)], cytoplasmic (Gpdh)
2. Pentadecanoyl-CoA + Glycerol 3-phosphate => Coenzyme A + LPA(15:0/0:0); enzyme: BcDNA.GH07066 (mino)
3. LPA(15:0/0:0) + Palmitoleyl-CoA => Coenzyme A + PA(15:0/16:1(9Z)); enzyme: 1-acyl-sn-glycerol-3-phosphate acyltransferase (Agpat1)
4. Transport: PA(15:0/16:1(9Z)) [Mitochondrial Outer Membrane] => PA(15:0/16:1(9Z)) [Mitochondrial Inner Membrane]
5. Cytidine triphosphate + PA(15:0/16:1(9Z)) => CDP-DG(15:0/16:1(9Z)) + Pyrophosphate; enzyme: Phosphatidate cytidylyltransferase (CdsA-RA); EC 2.7.7.41
6. CDP-DG(15:0/16:1(9Z)) + Glycerol 3-phosphate => Cytidine monophosphate + PGP(15:0/16:1(9Z)); enzyme: CDP-diacylglycerol--glycerol-3-phosphate 3-phosphatidyltransferase (PL D); EC 2.7.8.5
7. Water + PGP(15:0/16:1(9Z)) => PG(15:0/16:1(9Z)) + Phosphate; enzyme: Phosphatidylglycerophosphatase and protein-tyrosine phosphatase 1 (PTPMT1)
8. PG(15:0/16:1(9Z)) + CDP-DG(16:1(9Z)/22:0) => Cytidine monophosphate + CL(15:0/16:1(9Z)/16:1(9Z)/22:0); enzyme: Probable cardiolipin synthase (CMP-forming) (CLS)

Linked pathways
Glycolysis via Dihydroxyacetone phosphate

References
PMID 21676256, PMID 22409430, PMID 21985965, PMID 10731132, PMID 12537568, PMID 12537572